Bifidobacterium bifidum NCIMB 41171 (cgj-tang/MAMBO_MCMC_run): Methionine and cysteine metabolism
Organism: Bifidobacterium bifidum NCIMB 41171
7 reactions and 6 genes.
The model file names no subsystems; reactions are grouped by the subsystem or pathway that their identifiers have in BiGG, VMH, KEGG or MetaCyc, so a group may be only a fragment of its pathway.

1. Methyltransferase, EC 2.1.1.-
   5 Methyltetrahydropteroyltri L glutamate + S-Adenosyl-L-homocysteine + H+ ⇌ S-Adenosyl-L-methionine + Tetrahydropteroyltri L glutamate  (cytosol)
   Genes: 0000000.0.peg.369 [g9]

2. S-adenosylhomocysteine nucleosidase reversible, EC 3.2.2.9
   S-Adenosyl-L-homocysteine + H2O ⇌ Adenine + S-Ribosyl-L-homocysteine  (cytosol)
   Genes: 0000000.0.peg.1469 [g53]

3. L-methionine-S-oxide reductase, reversible, EC 1.8.4.13, 1.8.4.14
   L-Methionine Sulfoxide + Reduced thioredoxin ⇌ H2O + L-methionine + Oxidized thioredoxin  (cytosol)
   Genes: 0000000.0.peg.802 [g290]

4. cysteine synthase (Thiosulfate), EC 2.5.1.47
   O-Acetyl-L-serine + Reduced thioredoxin + thiosulfate(2-) ⇌ acetate + L-cysteine + H+ + Sulfite + Oxidized thioredoxin  (cytosol)
   Genes: 398513.5.peg.796 [g128]

5. 5 methyltetrahydropteroyltriglutamate homocysteine S methyltransferase, EC 2.1.1.14
   5 Methyltetrahydropteroyltri L glutamate + L-homocysteine → L-methionine + Tetrahydropteroyltri L glutamate  (cytosol)
   Genes: 398513.5.peg.369 [g294]

6. Serine acetyltransferase (EC 2.3.1.30)
   Acetyl-CoA + L-serine → O-Acetyl-L-serine + CoA  (cytosol)

7. L-serine ammonia-lyase Glycine, serine and threonine metabolism EC:4.3.1.17
   L-serine → Ammonium + pyruvate  (cytosol)
   Genes: 0000000.0.peg.153 [g534]